Shewanella_sp._MR-4_SEED_model (yw595/SEED): Coenzyme A Biosynthesis
Organism: Shewanella sp.
9 reactions and 8 genes.

- H2O + 3-Methyl-2-oxobutanoate + 5-10-Methylenetetrahydrofolate <-> Tetrahydrofolate + 2-Dehydropantoate in the cytosol. 5,10-Methylenetetrahydrofolate:3-methyl-2-oxobutanoate (EC 2.1.2.11), encoded by peg.694.
- NADP + Pantoate <-> NADPH + H+ + 2-Dehydropantoate in the cytosol. (R)-Pantoate:NADP+ 2-oxidoreductase (EC 1.1.1.169), encoded by (peg.2995) or (peg.352).
- ATP + beta-Alanine + Pantoate -> PPi + AMP + PAN in the cytosol. (R)-Pantoate:beta-alanine ligase (AMP-forming) (EC 6.3.2.1), encoded by peg.693.
- ATP + PAN <-> ADP + 4-phosphopantothenate in the cytosol. ATP:pantothenate 4'-phosphotransferase (EC 2.7.1.33), encoded by peg.184.
- CTP + L-Cysteine + 4-phosphopantothenate -> PPi + CMP + (R)-4'-Phosphopantothenoyl-L-cysteine in the cytosol. phosphopantothenate-cysteine ligase (EC 6.3.2.5), encoded by peg.3409.
- H+ + (R)-4'-Phosphopantothenoyl-L-cysteine -> CO2 + Phosphopantetheine in the cytosol. N-[(R)-4'-Phosphopantothenoyl]-L-cysteine carboxy-lyase (EC 4.1.1.36), encoded by peg.3409.
- ATP + Phosphopantetheine <-> PPi + Dephospho-CoA in the cytosol. ATP:pantetheine-4'-phosphate adenylyltransferase (EC 2.7.7.3), encoded by peg.3691.
- ATP + Dephospho-CoA -> ADP + CoA in the cytosol. ATP:dephospho-CoA 3'-phosphotransferase (EC 2.7.1.24), encoded by peg.404.
- ATP + L-Cysteine + 4-phosphopantothenate -> PPi + AMP + (R)-4'-Phosphopantothenoyl-L-cysteine in the cytosol. (R)-4'-Phosphopantothenate:L-cysteine ligase (EC 6.3.2.5), encoded by peg.3409.